One subsystem of Draft network from reut st, a genome-scale metabolic model of Ralstonia pseudosolanacearum GMI1000: 4 reactions and 2 genes.
The model file names no subsystems; reactions are grouped by the subsystem or pathway that their identifiers have in BiGG, VMH, KEGG or MetaCyc, so a group may be only a fragment of its pathway.

- Biphenyl 2 3 diol + Oxygen => H + 2 Hydroxy 6 oxo 6 phenylhexa 2 4 dienoate in the cytosol. biphenyl-2,3-diol 1,2-dioxygenase (EC 1.13.11.39), encoded by RSp0888.
- H2O + 2 Hydroxy 6 oxo 6 phenylhexa 2 4 dienoate => Benzoate + 2 Oxopent 4 enoate + H in the cytosol. 2,6-Dioxo-6-phenylhexa-3-enoate benzoylhydrolase (EC 3.7.1.8), encoded by no_ortholog.
- 2 3 Dihydroxy 4' chlorobiphenyl + Oxygen => H + 2 Hydroxy 6 oxo 6 4' chlorophenyl hexa 2 4 dienoate in the cytosol. biphenyl-2,3-diol 1,2-dioxygenase (EC 1.13.11.39), encoded by RSp0888.
- 2 Hydroxy 6 oxo 6 4' chlorophenyl hexa 2 4 dienoate + H2O => 2 Oxopent 4 enoate + H + 4_Chlorobenzoate in the cytosol. 2,6-Dioxo-6-phenylhexa-3-enoate benzoylhydrolase (EC 3.7.1.8), encoded by no_ortholog.

Genes: RSp0888, no_ortholog

Subsystem: Biphenyl degradation